A KEGG organism pathway
Organism: Candidatus Planktophila vernalis (Prokaryotes > Bacteria > Actinomycetota > Planktophila) (part 4 of 5)
The steps and any description are KEGG's general ones. This genome's genes are matched to them by orthology.

[Further reactions]
UDP-N-acetyl-alpha-D-glucosamine <=> UDP-2-acetamido-2,6-dideoxy-beta-L-arabino-hexos-4-ulose. UDP-N-acetyl-alpha-D-glucosamine <=> UDP-2-acetamido-2,6-dideoxy-beta-L-arabino-hexos-4-ulose + H2O (R09697, EC 4.2.1.115). Catalysed by UDP-N-acetylglucosamine 4,6-dehydratase: A7sIIA15_06735.
2-trans,6-trans-Farnesal <=> Farnesoic acid. 2-trans,6-trans-Farnesal + NAD+ + H2O <=> Farnesoic acid + NADH + H+ (R08146, EC 1.2.1.3). Catalysed by aldehyde dehydrogenase (NAD+): A7sIIA15_05740.
(S)-Malate <=> Glyoxylate. (S)-Malate + CoA <=> Acetyl-CoA + H2O + Glyoxylate (R00472, EC 2.3.3.9). Catalysed by malate synthase: A7sIIA15_01925.
Ammonia <=> L-Glutamine. ATP + L-Glutamate + Ammonia <=> ADP + Orthophosphate + L-Glutamine (R00253, EC 6.3.1.2). Catalysed by glutamine synthetase: A7sIIA15_02050, A7sIIA15_02815, A7sIIA15_03040.
Very-long-chain acyl-CoA <=> Very-long-chain alpha-carboxyacyl-CoA. ATP + Very-long-chain acyl-CoA + HCO3- <=> ADP + Orthophosphate + Very-long-chain alpha-carboxyacyl-CoA (R13256, EC 6.4.1.-). Catalysed by acetyl-CoA/propionyl-CoA/long-chain acyl-CoA carboxylase, biotin carboxylase, biotin carboxyl carrier protein: A7sIIA15_05720; propionyl-CoA/long-chain acyl-CoA carboxylase carboxyl transferase subunit: A7sIIA15_05705.
(2R)-3-Sulfolactate <=> 3-Sulfopyruvate. (2R)-3-Sulfolactate + NAD+ <=> 3-Sulfopyruvate + NADH + H+ (R07136, EC 1.1.1.37). Catalysed by malate dehydrogenase: A7sIIA15_05820.
3-Oxopropanoate <=> Acetyl-CoA. 3-Oxopropanoate + CoA + NAD+ <=> Acetyl-CoA + CO2 + NADH + H+ (R00705, EC 1.2.1.18, 1.2.1.27). Catalysed by malonate-semialdehyde dehydrogenase (acetylating) / methylmalonate-semialdehyde dehydrogenase: A7sIIA15_05965.
3-Oxopropanoate <=> Acetyl-CoA. 3-Oxopropanoate + CoA + NADP+ <=> Acetyl-CoA + CO2 + NADPH + H+ (R00706, EC 1.2.1.18). Catalysed by malonate-semialdehyde dehydrogenase (acetylating) / methylmalonate-semialdehyde dehydrogenase: A7sIIA15_05965.
O-Phospho-L-homoserine <=> L-Threonine. O-Phospho-L-homoserine + H2O <=> L-Threonine + Orthophosphate (R01466, EC 4.2.3.1). Catalysed by threonine synthase: A7sIIA15_01575.
Trimethylamine <=> 2-(Methylthio)ethanesulfonate. Trimethylamine + Coenzyme M <=> 2-(Methylthio)ethanesulfonate + Dimethylamine (R09124, EC 2.1.1.250). Catalysed by trimethylamine---corrinoid protein Co-methyltransferase: A7sIIA15_04910.
dTDP-3,4-dioxo-2,6-dideoxy-D-glucose <=> dTDP-3-amino-2,3,6-trideoxy-4-keto-D-glucose. dTDP-3,4-dioxo-2,6-dideoxy-D-glucose + L-Glutamate <=> dTDP-3-amino-2,3,6-trideoxy-4-keto-D-glucose + 2-Oxoglutarate (R06631, EC 2.6.1.-). Catalysed by dTDP-3-amino-2,3,6-trideoxy-4-keto-D-glucose/dTDP-3-amino-3,4,6-trideoxy-alpha-D-glucose/dTDP-2,6-dideoxy-D-kanosamine transaminase: A7sIIA15_06590.
3-Aminopropanal <=> beta-Alanine. 3-Aminopropanal + NAD+ + H2O <=> beta-Alanine + NADH + H+ (R00904, EC 1.2.1.3). Catalysed by aldehyde dehydrogenase (NAD+): A7sIIA15_05740.
UDP-N-acetyl-alpha-D-glucosamine <=> UDP-N-acetyl-2-amino-2-deoxy-D-glucuronate. UDP-N-acetyl-alpha-D-glucosamine + 2 NAD+ + H2O <=> UDP-N-acetyl-2-amino-2-deoxy-D-glucuronate + 2 NADH + 2 H+ (R00421, EC 1.1.1.136). Catalysed by UDP-N-acetyl-D-glucosamine dehydrogenase: A7sIIA15_06625.
Decaprenol phosphate + UDP-N-acetyl-D-glucosamine <=> GlcNAc-pyrophosphoryldecaprenol. UDP-N-acetyl-D-glucosamine + Decaprenol phosphate <=> UMP + GlcNAc-pyrophosphoryldecaprenol (R12075, EC 2.7.8.35). Catalysed by UDP-GlcNAc:undecaprenyl-phosphate/decaprenyl-phosphate GlcNAc-1-phosphate transferase: A7sIIA15_01615, A7sIIA15_06490.
1D-myo-Inositol 3-phosphate <=> myo-Inositol. 1D-myo-Inositol 3-phosphate + H2O <=> myo-Inositol + Orthophosphate (R01187, EC 3.1.3.25). Catalysed by myo-inositol-1(or 4)-monophosphatase: A7sIIA15_04475.
L-Arginine <=> Agmatine. L-Arginine <=> Agmatine + CO2 (R00566, EC 4.1.1.19). Catalysed by arginine decarboxylase: A7sIIA15_01935.
N4-Acetylaminobutanal <=> 4-Acetamidobutanoate. N4-Acetylaminobutanal + NAD+ + H2O <=> 4-Acetamidobutanoate + NADH + H+ (R05050, EC 1.2.1.3). Catalysed by aldehyde dehydrogenase (NAD+): A7sIIA15_05740.
1-Acyl-sn-glycerol 3-phosphate <=> Phosphatidate. Phosphatidate + CoA <=> 1-Acyl-sn-glycerol 3-phosphate + Acyl-CoA (R02241, EC 2.3.1.51). Catalysed by 1-acyl-sn-glycerol-3-phosphate acyltransferase: A7sIIA15_02980.
dTDP-3-oxo-4,6-dideoxy-D-glucose <=> dTDP-3-amino-3,4,6-trideoxy-D-glucose. dTDP-3-oxo-4,6-dideoxy-D-glucose + L-Glutamate <=> dTDP-3-amino-3,4,6-trideoxy-D-glucose + 2-Oxoglutarate (R06426, EC 2.6.1.106). Catalysed by dTDP-3-amino-2,3,6-trideoxy-4-keto-D-glucose/dTDP-3-amino-3,4,6-trideoxy-alpha-D-glucose/dTDP-2,6-dideoxy-D-kanosamine transaminase: A7sIIA15_06590.
dTDP-3-oxo-2,6-dideoxy-D-glucose <=> dTDP-2,6-dideoxy-D-kanosamine (R08928). Catalysed by dTDP-3-amino-2,3,6-trideoxy-4-keto-D-glucose/dTDP-3-amino-3,4,6-trideoxy-alpha-D-glucose/dTDP-2,6-dideoxy-D-kanosamine transaminase: A7sIIA15_06590.
2,5-Dioxopentanoate <=> 2-Oxoglutarate. 2,5-Dioxopentanoate + NADP+ + H2O <=> 2-Oxoglutarate + NADPH + H+ (R00264, EC 1.2.1.3). Catalysed by aldehyde dehydrogenase (NAD+): A7sIIA15_05740.
(S)-1-Pyrroline-5-carboxylate <=> L-Proline. L-Proline + NAD+ <=> (S)-1-Pyrroline-5-carboxylate + NADH + H+ (R01248, EC 1.5.1.2). Catalysed by pyrroline-5-carboxylate reductase: A7sIIA15_00570.
Phosphatidate <=> CDP-diacylglycerol. CTP + Phosphatidate <=> Diphosphate + CDP-diacylglycerol (R01799, EC 2.7.7.41). Catalysed by phosphatidate cytidylyltransferase: A7sIIA15_02455.
L-Arogenate <=> L-Phenylalanine. L-Arogenate <=> L-Phenylalanine + H2O + CO2 (R00691, EC 4.2.1.51). Catalysed by prephenate dehydratase: A7sIIA15_00080.
Hexadecanoic acid <=> Palmitoyl-CoA. ATP + Hexadecanoic acid + CoA <=> AMP + Palmitoyl-CoA + Diphosphate (R01280, EC 6.2.1.3). Catalysed by long-chain-fatty-acid---CoA ligase: A7sIIA15_02955.
Ubiquinone + NADH + H+ => Ubiquinol + NAD+. Ubiquinone + NADH + H+ + 4 H+ <=> Ubiquinol + NAD+ + 4 H+ (R11945, EC 7.1.1.2). Catalysed by NADH-quinone oxidoreductase subunit A: A7sIIA15_00680; NADH-quinone oxidoreductase subunit B: A7sIIA15_00685; NADH-quinone oxidoreductase subunit C: A7sIIA15_00690; NADH-quinone oxidoreductase subunit D: A7sIIA15_00695; NADH-quinone oxidoreductase subunit E: A7sIIA15_00700; NADH-quinone oxidoreductase subunit F: A7sIIA15_00705; NADH-quinone oxidoreductase subunit G: A7sIIA15_00710; NADH-quinone oxidoreductase subunit H: A7sIIA15_00715; NADH-quinone oxidoreductase subunit I: A7sIIA15_00720; NADH-quinone oxidoreductase subunit J: A7sIIA15_00725; NADH-quinone oxidoreductase subunit K: A7sIIA15_00730; NADH-quinone oxidoreductase subunit L: A7sIIA15_00735; NADH-quinone oxidoreductase subunit M: A7sIIA15_00740; NADH-quinone oxidoreductase subunit N: A7sIIA15_00745.
D-Ribose 5-phosphate <=> 5-Phospho-alpha-D-ribose 1-diphosphate. ATP + D-Ribose 5-phosphate <=> AMP + 5-Phospho-alpha-D-ribose 1-diphosphate (R01049, EC 2.7.6.1). Catalysed by ribose-phosphate pyrophosphokinase: A7sIIA15_06125.
D-Ribose 5-phosphate + D-Glyceraldehyde 3-phosphate + L-Glutamine <=> Pyridoxal phosphate. D-Ribose 5-phosphate + D-Glyceraldehyde 3-phosphate + L-Glutamine <=> Pyridoxal phosphate + L-Glutamate + 3 H2O + Orthophosphate (R10089, EC 4.3.3.6). Catalysed by pyridoxal 5'-phosphate synthase pdxS subunit: A7sIIA15_03300; pyridoxal 5'-phosphate synthase pdxT subunit: A7sIIA15_03305.
2-Oxoadipate <=> Glutaryl-CoA. 2-Oxoadipate + CoA + NAD+ <=> Glutaryl-CoA + CO2 + NADH + H+ (R01933, EC 1.2.1.-). Catalysed by dihydrolipoyl dehydrogenase: A7sIIA15_03100.
Malonyl-[acyl-carrier protein] + Hexadecanoyl-[acp] <=> 3-Oxostearoyl-[acp]. Hexadecanoyl-[acp] + Malonyl-[acyl-carrier protein] <=> 3-Oxostearoyl-[acp] + Acyl-carrier protein + CO2 (R07762, EC 2.3.1.179). Catalysed by 3-oxoacyl-[acyl-carrier-protein] synthase II: A7sIIA15_02235.
3-Oxostearoyl-[acp] <=> (3R)-3-Hydroxyoctadecanoyl-[acyl-carrier protein]. 3-Oxostearoyl-[acp] + NADPH + H+ <=> (3R)-3-Hydroxyoctadecanoyl-[acyl-carrier protein] + NADP+ (R07763, EC 1.1.1.100). Catalysed by 3-oxoacyl-[acyl-carrier protein] reductase: A7sIIA15_04615.
Retinol <=> Retinal. Retinol + NAD+ <=> Retinal + NADH + H+ (R02124, EC 1.1.1.1). Catalysed by S-(hydroxymethyl)glutathione dehydrogenase / alcohol dehydrogenase: A7sIIA15_01915.
CoA <=> Acyl-carrier protein. CoA + Apo-[acyl-carrier protein] <=> Adenosine 3',5'-bisphosphate + Acyl-carrier protein (R01625, EC 2.7.8.7). Catalysed by holo-[acyl-carrier protein] synthase: A7sIIA15_01205.
Hexadecanoyl-[acp] <=> Hexadecenoyl-[acyl-carrier protein]. Hexadecanoyl-[acp] + 2 Reduced ferredoxin + Oxygen + 2 H+ <=> Hexadecenoyl-[acyl-carrier protein] + 2 Oxidized ferredoxin + 2 H2O (R08161, EC 1.14.19.2). Catalysed by acyl-[acyl-carrier protein] desaturase: A7sIIA15_02800.
3-Oxopropanoate <=> beta-Alanine. beta-Alanine + 2-Oxoglutarate <=> 3-Oxopropanoate + L-Glutamate (R00908, EC 2.6.1.19, 2.6.1.55). Catalysed by 4-aminobutyrate aminotransferase / (S)-3-amino-2-methylpropionate transaminase / 5-aminovalerate transaminase: A7sIIA15_01940; taurine---2-oxoglutarate transaminase: A7sIIA15_05970.
Propanoyl-CoA <=> 2-Methylacetoacetyl-CoA. Propanoyl-CoA + Acetyl-CoA <=> CoA + 2-Methylacetoacetyl-CoA (R00927, EC 2.3.1.16). Catalysed by acetyl-CoA acyltransferase: A7sIIA15_02905.
L-Glutamate <=> L-Glutamine. L-Glutamine + H2O <=> L-Glutamate + Ammonia (R00256, EC 3.5.1.2, 6.3.5.5). Catalysed by carbamoyl-phosphate synthase large subunit: A7sIIA15_03450; carbamoyl-phosphate synthase small subunit: A7sIIA15_03445; phosphoribosylformylglycinamidine synthase subunit PurQ / glutaminase: A7sIIA15_00355.
L-Glutamate <=> D-Glutamate (R00260, EC 5.1.1.3). Catalysed by glutamate racemase: A7sIIA15_01475.
2-Oxoglutarate <=> L-Glutamate. 2 L-Glutamate + NADP+ <=> L-Glutamine + 2-Oxoglutarate + NADPH + H+ (R00114, EC 1.4.1.13). Catalysed by glutamate synthase (NADPH) large chain: A7sIIA15_04095; glutamate synthase (NADPH) small chain: gltD.
2-Oxoglutarate <=> L-Glutamate. L-Glutamate + NAD+ + H2O <=> 2-Oxoglutarate + Ammonia + NADH + H+ (R00243, EC 1.4.1.3). Catalysed by glutamate dehydrogenase (NAD(P)+): A7sIIA15_00155.
(4R)-4-Hydroxy-2-oxoglutarate <=> L-erythro-4-Hydroxyglutamate. L-erythro-4-Hydroxyglutamate + 2-Oxoglutarate <=> (4R)-4-Hydroxy-2-oxoglutarate + L-Glutamate (R05052, EC 2.6.1.1). Catalysed by aspartate aminotransferase: A7sIIA15_00920.
Glycine <=> L-Threonine. L-Threonine <=> Glycine + Acetaldehyde (R00751, EC 4.1.2.48). Catalysed by threonine aldolase: A7sIIA15_04410.
Acetate <=> Acetyl adenylate. ATP + Acetate <=> Diphosphate + Acetyl adenylate (R00316, EC 6.2.1.1). Catalysed by acetyl-CoA synthetase: A7sIIA15_00320.
Acetyl adenylate <=> Acetyl-CoA. Acetyl adenylate + CoA <=> AMP + Acetyl-CoA (R00236, EC 6.2.1.1). Catalysed by acetyl-CoA synthetase: A7sIIA15_00320.
Acetaldehyde <=> Acetate. Acetaldehyde + NAD+ + H2O <=> Acetate + NADH + H+ (R00710, EC 1.2.1.3). Catalysed by aldehyde dehydrogenase (NAD+): A7sIIA15_05740.
Pyruvate <=> Acetyl-CoA. Pyruvate + CoA + NAD+ <=> Acetyl-CoA + CO2 + NADH + H+ (R00209, EC 1.2.1.104). Catalysed by pyruvate dehydrogenase E1 component: A7sIIA15_01745; dihydrolipoyl dehydrogenase: A7sIIA15_03100; pyruvate dehydrogenase E2 component (dihydrolipoyllysine-residue acetyltransferase): A7sIIA15_03095.
Pyruvate <=> L-Cysteine. L-Cysteine + H2O <=> Hydrogen sulfide + Pyruvate + Ammonia (R00782, EC 4.4.1.13). Catalysed by cysteine-S-conjugate beta-lyase: A7sIIA15_05425.
L-Cystine <=> Thiocysteine. L-Cystine + H2O <=> Pyruvate + Ammonia + Thiocysteine (R02408, EC 4.4.1.13). Catalysed by cysteine-S-conjugate beta-lyase: A7sIIA15_05425.
L-Cysteate <=> 3-Sulfopyruvate. L-Cysteate + 2-Oxoglutarate <=> 3-Sulfopyruvate + L-Glutamate (R02433, EC 2.6.1.1). Catalysed by aspartate aminotransferase: A7sIIA15_00920.
D-Alanine <=> D-Alanyl-D-alanine. ATP + 2 D-Alanine <=> ADP + Orthophosphate + D-Alanyl-D-alanine (R01150, EC 6.3.2.4). Catalysed by D-alanine-D-alanine ligase: A7sIIA15_02695.
3-Sulfinylpyruvate <=> 3-Sulfino-L-alanine. 3-Sulfino-L-alanine + 2-Oxoglutarate <=> 3-Sulfinylpyruvate + L-Glutamate (R02619, EC 2.6.1.1). Catalysed by aspartate aminotransferase: A7sIIA15_00920.
L-Cysteine + [Enzyme]-cysteine <=> [Enzyme]-S-sulfanylcysteine. [Enzyme]-cysteine + L-Cysteine <=> [Enzyme]-S-sulfanylcysteine + L-Alanine (R07460, EC 2.8.1.7). Catalysed by cysteine desulfurase: A7sIIA15_02285.
Taurine <=> Sulfoacetaldehyde. Taurine + 2-Oxoglutarate <=> Sulfoacetaldehyde + L-Glutamate (R01684, EC 2.6.1.55). Catalysed by taurine---2-oxoglutarate transaminase: A7sIIA15_05970.
Mercaptopyruvate <=> L-Cysteine. L-Cysteine + 2-Oxoglutarate <=> Mercaptopyruvate + Glutamate (R00896, EC 2.6.1.1). Catalysed by aspartate aminotransferase: A7sIIA15_00920.
Phosphoenolpyruvate <=> Pyruvate. Nucleoside triphosphate + Pyruvate <=> NDP + Phosphoenolpyruvate (R02320, EC 2.7.1.40). Catalysed by pyruvate kinase: A7sIIA15_04085.
2-Oxoglutarate <=> Succinyl-CoA. 2-Oxoglutarate + CoA + NAD+ <=> Succinyl-CoA + CO2 + NADH + H+ (R08549, EC 1.2.1.105). Catalysed by dihydrolipoyl dehydrogenase: A7sIIA15_03100; multifunctional 2-oxoglutarate metabolism enzyme: kgd.
D-Glutamate <=> D-Glutamine. D-Glutamine + H2O <=> D-Glutamate + Ammonia (R01579, EC 3.5.1.2). Catalysed by phosphoribosylformylglycinamidine synthase subunit PurQ / glutaminase: A7sIIA15_00355.
2-Methylpropanoyl-CoA <=> 2-Methylprop-2-enoyl-CoA. 2-Methylpropanoyl-CoA + Acceptor <=> 2-Methylprop-2-enoyl-CoA + Reduced acceptor (R02661, EC 1.3.8.7). Catalysed by acyl-CoA dehydrogenase: A7sIIA15_04815.
(S)-Methylmalonate semialdehyde <=> Propanoyl-CoA. (S)-Methylmalonate semialdehyde + CoA + NAD+ <=> Propanoyl-CoA + CO2 + NADH + H+ (R00935, EC 1.2.1.27). Catalysed by malonate-semialdehyde dehydrogenase (acetylating) / methylmalonate-semialdehyde dehydrogenase: A7sIIA15_05965.
(S)-Methylmalonate semialdehyde <=> Methylmalonate. (S)-Methylmalonate semialdehyde + NAD+ + H2O <=> Methylmalonate + NADH + H+ (R03869, EC 1.2.1.3). Catalysed by aldehyde dehydrogenase (NAD+): A7sIIA15_05740.
(S)-Methylmalonate semialdehyde <=> L-3-Aminoisobutanoate. L-3-Aminoisobutanoate + 2-Oxoglutarate <=> (S)-Methylmalonate semialdehyde + L-Glutamate (R04188, EC 2.6.1.22). Catalysed by 4-aminobutyrate aminotransferase / (S)-3-amino-2-methylpropionate transaminase / 5-aminovalerate transaminase: A7sIIA15_01940.
L-Phenylalanine <=> 2-Phenylacetamide. L-Phenylalanine + Oxygen <=> 2-Phenylacetamide + CO2 (R00698, EC 1.11.1.21). Catalysed by catalase-peroxidase: A7sIIA15_02180.
Mandelonitrile <=> Prunasin. Prunasin + H2O <=> Mandelonitrile + D-Glucose (R02558, EC 3.2.1.21). Catalysed by beta-glucosidase: A7sIIA15_04740.
Prunasin <=> Amygdalin. Prunasin + D-Glucose <=> Amygdalin + H2O (R02985, EC 3.2.1.21). Catalysed by beta-glucosidase: A7sIIA15_04740.
Quercetin <=> Isoquercitrin. Isoquercitrin + H2O <=> Quercetin + beta-D-Glucose (R13065, EC 3.2.1.21). Catalysed by beta-glucosidase: A7sIIA15_04740.
4-Coumaryl alcohol <=> p-Hydroxyphenyl lignin (R04007, EC 1.11.1.21). Catalysed by catalase-peroxidase: A7sIIA15_02180.
Coniferyl alcohol <=> Guaiacyl lignin (R02596, EC 1.11.1.21). Catalysed by catalase-peroxidase: A7sIIA15_02180.
Sinapyl alcohol <=> Syringyl lignin (R03919, EC 1.11.1.21). Catalysed by catalase-peroxidase: A7sIIA15_02180.
Itaconate <=> Itaconyl-CoA. ATP + Itaconate + CoA <=> ADP + Orthophosphate + Itaconyl-CoA (R02404, EC 6.2.1.5). Catalysed by succinyl-CoA synthetase alpha subunit: A7sIIA15_05850; succinyl-CoA synthetase beta subunit: A7sIIA15_05855.
D-Fructose 6-phosphate <=> D-Fructose 1,6-bisphosphate. Diphosphate + D-Fructose 6-phosphate <=> Orthophosphate + D-Fructose 1,6-bisphosphate (R00764, EC 2.7.1.90). Catalysed by ATP-dependent phosphofructokinase / diphosphate-dependent phosphofructokinase: A7sIIA15_04425.
GTP <=> Guanosine 3'-diphosphate 5'-triphosphate. ATP + GTP <=> AMP + Guanosine 3'-diphosphate 5'-triphosphate (R00429, EC 2.7.6.5). Catalysed by GTP diphosphokinase / guanosine-3',5'-bis(diphosphate) 3'-diphosphatase: A7sIIA15_03340.
Guanosine 3'-diphosphate 5'-triphosphate <=> Guanosine 3',5'-bis(diphosphate). Guanosine 3'-diphosphate 5'-triphosphate + H2O <=> Guanosine 3',5'-bis(diphosphate) + Orthophosphate (R03409, EC 3.6.1.11, 3.6.1.40). Catalysed by exopolyphosphatase / guanosine-5'-triphosphate,3'-diphosphate pyrophosphatase: A7sIIA15_06070, A7sIIA15_06345.
Guanosine 3',5'-bis(diphosphate) <=> GDP. Guanosine 3',5'-bis(diphosphate) + H2O <=> GDP + Diphosphate (R00336, EC 3.1.7.2). Catalysed by GTP diphosphokinase / guanosine-3',5'-bis(diphosphate) 3'-diphosphatase: A7sIIA15_03340.
GDP <=> GTP. GTP + Pyruvate <=> GDP + Phosphoenolpyruvate (R00430, EC 2.7.1.40). Catalysed by pyruvate kinase: A7sIIA15_04085.
Guanine <=> GMP. GMP + Diphosphate <=> Guanine + 5-Phospho-alpha-D-ribose 1-diphosphate (R01229, EC 2.4.2.8). Catalysed by hypoxanthine phosphoribosyltransferase: A7sIIA15_00490.
Xanthine <=> Xanthosine 5'-phosphate. Xanthosine 5'-phosphate + Diphosphate <=> Xanthine + 5-Phospho-alpha-D-ribose 1-diphosphate (R02142, EC 2.4.2.8). Catalysed by hypoxanthine phosphoribosyltransferase: A7sIIA15_00490.
Xanthosine <=> Xanthine. Xanthosine + Orthophosphate <=> Xanthine + alpha-D-Ribose 1-phosphate (R02297, EC 2.4.2.1). Catalysed by purine-nucleoside phosphorylase: A7sIIA15_05725.
dGTP <=> dGMP. dGTP + H2O <=> dGMP + Diphosphate (R01855, EC 3.6.1.-). Catalysed by XTP/dITP diphosphohydrolase: A7sIIA15_01485.
dGTP <=> Deoxyguanosine. dGTP + H2O <=> Deoxyguanosine + Triphosphate (R01856, EC 3.1.5.1). Catalysed by dGTPase: A7sIIA15_02100.
Deoxyguanosine <=> Guanine. Deoxyguanosine + Orthophosphate <=> Guanine + 2-Deoxy-D-ribose 1-phosphate (R01969, EC 2.4.2.1). Catalysed by purine-nucleoside phosphorylase: A7sIIA15_05725.
Folinic acid <=> 5,10-Methenyltetrahydrofolate. ATP + Folinic acid + H+ <=> ADP + Orthophosphate + 5,10-Methenyltetrahydrofolate (R02301, EC 6.3.3.2). Catalysed by 5-formyltetrahydrofolate cyclo-ligase: A7sIIA15_06185.
Tetrahydrofolate <=> 10-Formyltetrahydrofolate. L-Methionyl-tRNA + 10-Formyltetrahydrofolate <=> Tetrahydrofolate + N-Formylmethionyl-tRNA (R03940, EC 2.1.2.9). Catalysed by methionyl-tRNA formyltransferase: A7sIIA15_03500.
Tetrahydrofolate <=> 5,10-Methenyltetrahydrofolate. 5'-Phosphoribosylglycinamide + 5,10-Methenyltetrahydrofolate + H2O <=> 5'-Phosphoribosyl-N-formylglycinamide + Tetrahydrofolate (R04326, EC 2.1.2.2). Catalysed by phosphoribosylglycinamide formyltransferase 1: A7sIIA15_05840.
L-Methionine <=> Methanethiol. O-Acetyl-L-homoserine + Methanethiol <=> L-Methionine + Acetate (R00651, EC 2.5.1.49). Catalysed by O-acetylhomoserine (thiol)-lyase: A7sIIA15_01525, A7sIIA15_04540.
Adenylyl sulfate <=> P1,P4-Bis(5'-adenosyl)tetraphosphate. Adenylyl sulfate + ATP <=> Sulfate + P1,P4-Bis(5'-adenosyl)tetraphosphate (R01618, EC 2.7.7.53). Catalysed by ATP adenylyltransferase: A7sIIA15_03265.
AMP <=> Adenosine. ATP + Adenosine <=> ADP + AMP (R00185, EC 2.7.1.20). Catalysed by adenosine kinase: A7sIIA15_03150.
Adenosine <=> Adenine. Adenosine + Orthophosphate <=> Adenine + alpha-D-Ribose 1-phosphate (R01561, EC 2.4.2.1). Catalysed by purine-nucleoside phosphorylase: A7sIIA15_05725; purine-nucleoside/S-methyl-5'-thioadenosine phosphorylase / adenosine deaminase: A7sIIA15_04215.
AMP <=> Adenine. AMP + Diphosphate <=> Adenine + 5-Phospho-alpha-D-ribose 1-diphosphate (R00190, EC 2.4.2.7). Catalysed by adenine phosphoribosyltransferase: A7sIIA15_03585.
P1,P4-Bis(5'-adenosyl)tetraphosphate <=> ADP. ADP + ATP <=> Orthophosphate + P1,P4-Bis(5'-adenosyl)tetraphosphate (R00126, EC 2.7.7.53). Catalysed by ATP adenylyltransferase: A7sIIA15_03265.
dATP <=> dADP. dATP + Pyruvate <=> dADP + Phosphoenolpyruvate (R01138, EC 2.7.1.40). Catalysed by pyruvate kinase: A7sIIA15_04085.
dADP <=> dAMP. ATP + dAMP <=> ADP + dADP (R01547, EC 2.7.4.3). Catalysed by adenylate kinase: A7sIIA15_01110.
Deoxyadenosine <=> Deoxyinosine. Deoxyadenosine + H2O <=> Deoxyinosine + Ammonia (R02556, EC 3.5.4.4). Catalysed by adenosine deaminase: A7sIIA15_05765.
Deoxyadenosine <=> Adenine. Deoxyadenosine + Orthophosphate <=> Adenine + 2-Deoxy-D-ribose 1-phosphate (R02557, EC 2.4.2.1). Catalysed by purine-nucleoside phosphorylase: A7sIIA15_05725.
Cob(I)yrinate a,c diamide <=> Adenosyl cobyrinate a,c diamide. Cob(I)yrinate a,c diamide + ATP <=> Adenosyl cobyrinate a,c diamide + Triphosphate (R05220, EC 2.5.1.17). Catalysed by cob(I)alamin adenosyltransferase: A7sIIA15_01680.
1-(5'-Phosphoribosyl)-5-amino-4-imidazolecarboxamide <=> 5-Amino-4-imidazolecarboxyamide. 1-(5'-Phosphoribosyl)-5-amino-4-imidazolecarboxamide + Diphosphate <=> 5-Amino-4-imidazolecarboxyamide + 5-Phospho-alpha-D-ribose 1-diphosphate (R04378, EC 2.4.2.7). Catalysed by adenine phosphoribosyltransferase: A7sIIA15_03585.
Hypoxanthine <=> Deoxyinosine. Deoxyinosine + Orthophosphate <=> Hypoxanthine + 2-Deoxy-D-ribose 1-phosphate (R02748, EC 2.4.2.1). Catalysed by purine-nucleoside phosphorylase: A7sIIA15_05725.
IMP <=> Hypoxanthine. IMP + Diphosphate <=> Hypoxanthine + 5-Phospho-alpha-D-ribose 1-diphosphate (R01132, EC 2.4.2.8). Catalysed by hypoxanthine phosphoribosyltransferase: A7sIIA15_00490.
IMP <=> GMP. IMP + Ammonia + NADP+ <=> GMP + NADPH + H+ (R01134, EC 1.7.1.7). Catalysed by GMP reductase: A7sIIA15_00180.
Dimethylallyl diphosphate <=> tRNA containing 6-isopentenyladenosine. Dimethylallyl diphosphate + tRNA adenine <=> Diphosphate + tRNA containing 6-isopentenyladenosine (R01122, EC 2.5.1.75). Catalysed by tRNA dimethylallyltransferase: A7sIIA15_02835.
alpha-D-Glucose <=> D-Fructose (R00878, EC 5.3.1.5). Catalysed by xylose isomerase: A7sIIA15_01540.
D-Fructose <=> D-Fructose 6-phosphate. ATP + D-Fructose <=> ADP + D-Fructose 6-phosphate (R00760, EC 2.7.1.4). Catalysed by fructokinase: A7sIIA15_06475.
D-Fructose 1-phosphate <=> Glycerone phosphate. D-Fructose 1-phosphate <=> Glycerone phosphate + D-Glyceraldehyde (R02568, EC 4.1.2.13). Catalysed by fructose-bisphosphate aldolase, class II: A7sIIA15_00325.
alpha-D-Glucose <=> beta-D-Glucose (R01602, EC 5.1.3.3). Catalysed by aldose 1-epimerase: A7sIIA15_06470.
beta-D-Glucose <=> beta-D-Glucose 6-phosphate. ATP + beta-D-Glucose <=> ADP + beta-D-Glucose 6-phosphate (R01600, EC 2.7.1.2). Catalysed by glucokinase: A7sIIA15_02965.
CTP <=> CMP. CTP + H2O <=> CMP + Diphosphate (R00515, EC 3.6.1.-). Catalysed by nucleoside triphosphate pyrophosphatase: A7sIIA15_05715.
Cytidine <=> Uridine. Cytidine + H2O <=> Uridine + Ammonia (R01878, EC 3.5.4.5). Catalysed by cytidine deaminase: A7sIIA15_05775.
Uracil <=> Pseudouridine 5'-phosphate. Uracil + D-Ribose 5-phosphate <=> Pseudouridine 5'-phosphate + H2O (R01055, EC 4.2.1.70). Catalysed by pseudouridylate synthase: A7sIIA15_04495.
dCTP <=> dUTP. dCTP + H2O <=> dUTP + Ammonia (R02325, EC 3.5.4.13). Catalysed by dCTP deaminase: A7sIIA15_06855.
dUDP <=> dUMP. ATP + dUMP <=> ADP + dUDP (R02098, EC 2.7.4.9). Catalysed by dTMP kinase: A7sIIA15_06745.
Cadaverine <=> 5-Aminopentanal. Cadaverine + H2O + Oxygen <=> 5-Aminopentanal + Ammonia + Hydrogen peroxide (R06740, EC 1.4.3.21). Catalysed by primary-amine oxidase: A7sIIA15_04875.
L-Serine <=> 5,10-Methylenetetrahydromethanopterin. L-Serine + 5,6,7,8-Tetrahydromethanopterin <=> 5,10-Methylenetetrahydromethanopterin + Glycine + H2O (R09099, EC 2.1.2.1). Catalysed by glycine hydroxymethyltransferase: A7sIIA15_01610.
Heme <=> Heme O. Heme + H2O + trans,trans-Farnesyl diphosphate <=> Heme O + Diphosphate (R07411, EC 2.5.1.141). Catalysed by heme o synthase: A7sIIA15_00465.
Heme O <=> Heme A. Heme O + H2O + 2 Acceptor <=> Heme A + 2 Reduced acceptor (R07412, EC 1.17.99.9). Catalysed by heme a synthase: A7sIIA15_03945.
Hydroxyproline <=> L-1-Pyrroline-3-hydroxy-5-carboxylate. Hydroxyproline + NAD+ <=> L-1-Pyrroline-3-hydroxy-5-carboxylate + NADH + H+ (R03291, EC 1.5.1.2). Catalysed by pyrroline-5-carboxylate reductase: A7sIIA15_00570.
Hydroxyproline <=> L-1-Pyrroline-3-hydroxy-5-carboxylate. Hydroxyproline + NADP+ <=> L-1-Pyrroline-3-hydroxy-5-carboxylate + NADPH + H+ (R03293, EC 1.5.1.2). Catalysed by pyrroline-5-carboxylate reductase: A7sIIA15_00570.
UMP <=> UTP. UTP + H2O <=> UMP + Diphosphate (R00662, EC 3.6.1.-). Catalysed by nucleoside triphosphate pyrophosphatase: A7sIIA15_05715.
UMP <=> Uracil. UMP + Diphosphate <=> Uracil + 5-Phospho-alpha-D-ribose 1-diphosphate (R00966, EC 2.4.2.9). Catalysed by uracil phosphoribosyltransferase: A7sIIA15_00230; pyrimidine operon attenuation protein / uracil phosphoribosyltransferase: A7sIIA15_03430.
Thiamin diphosphate <=> Thiamin monophosphate. Thiamin diphosphate + H2O <=> Thiamin monophosphate + Orthophosphate (R00615, EC 3.6.1.-). Catalysed by ribosome biogenesis GTPase / thiamine phosphate phosphatase: A7sIIA15_01325.
Thiamin diphosphate <=> Thiamin triphosphate. Thiamin diphosphate + ADP <=> Thiamin triphosphate + AMP (R11319, EC 2.7.4.3). Catalysed by adenylate kinase: A7sIIA15_01110.
Inositol 1-phosphate <=> myo-Inositol. Inositol 1-phosphate + H2O <=> myo-Inositol + Orthophosphate (R01185, EC 3.1.3.25). Catalysed by myo-inositol-1(or 4)-monophosphatase: A7sIIA15_04475.
1-Phosphatidyl-D-myo-inositol <=> Phosphatidyl-myo-inositol monomannoside. GDP-D-mannose + 1-Phosphatidyl-D-myo-inositol <=> GDP + Phosphatidyl-myo-inositol monomannoside (R12038, EC 2.4.1.345). Catalysed by phosphatidyl-myo-inositol alpha-mannosyltransferase: A7sIIA15_03285.
Triacylated phosphatidyl-myo-inositol monomannoside <=> Triacylated phosphatidyl-myo-inositol dimannoside. GDP-D-mannose + Triacylated phosphatidyl-myo-inositol monomannoside <=> GDP + Triacylated phosphatidyl-myo-inositol dimannoside (R12041, EC 2.4.1.346). Catalysed by phosphatidyl-myo-inositol dimannoside synthase: A7sIIA15_02940.
Triacylated phosphatidyl-myo-inositol dimannoside <=> Triacylated phosphatidyl-myo-inositol trimannoside. GDP-D-mannose + Triacylated phosphatidyl-myo-inositol dimannoside <=> GDP + Triacylated phosphatidyl-myo-inositol trimannoside (R11994, EC 2.4.1.-). Catalysed by alpha-1,6-mannosyltransferase: A7sIIA15_02265.
Phosphatidyl-myo-inositol monomannoside <=> Phosphatidyl-myo-inositol dimannoside. GDP-D-mannose + Phosphatidyl-myo-inositol monomannoside <=> GDP + Phosphatidyl-myo-inositol dimannoside (R12040, EC 2.4.1.346). Catalysed by phosphatidyl-myo-inositol dimannoside synthase: A7sIIA15_02940.
2-Polyprenyl-6-methoxy-1,4-benzoquinone <=> 2-Polyprenyl-3-methyl-6-methoxy-1,4-benzoquinone. 2-Polyprenyl-6-methoxy-1,4-benzoquinone + S-Adenosyl-L-methionine <=> 2-Polyprenyl-3-methyl-6-methoxy-1,4-benzoquinone + S-Adenosyl-L-homocysteine (R08774). Catalysed by demethylmenaquinone methyltransferase / 2-methoxy-6-polyprenyl-1,4-benzoquinol methylase: A7sIIA15_00675.
meso-2,6-Diaminoheptanedioate <=> UDP-N-acetylmuramoyl-L-alanyl-gamma-D-glutamyl-meso-2,6-diaminopimelate. ATP + UDP-N-acetylmuramoyl-L-alanyl-D-glutamate + meso-2,6-Diaminoheptanedioate <=> ADP + Orthophosphate + UDP-N-acetylmuramoyl-L-alanyl-gamma-D-glutamyl-meso-2,6-diaminopimelate (R02788, EC 6.3.2.13). Catalysed by UDP-N-acetylmuramoyl-L-alanyl-D-glutamate--2,6-diaminopimelate ligase: A7sIIA15_04260.
UDP-N-acetylmuramoyl-L-alanyl-gamma-D-glutamyl-meso-2,6-diaminopimelate <=> UDP-N-acetylmuramoyl-L-alanyl-D-glutamyl-6-carboxy-L-lysyl-D-alanyl-D-alanine. ATP + UDP-N-acetylmuramoyl-L-alanyl-gamma-D-glutamyl-meso-2,6-diaminopimelate + D-Alanyl-D-alanine <=> ADP + Orthophosphate + UDP-N-acetylmuramoyl-L-alanyl-D-glutamyl-6-carboxy-L-lysyl-D-alanyl-D-alanine (R04617, EC 6.3.2.10). Catalysed by UDP-N-acetylmuramoyl-tripeptide--D-alanyl-D-alanine ligase: A7sIIA15_04255.
UDP-N-acetylmuramoyl-L-alanyl-D-glutamyl-6-carboxy-L-lysyl-D-alanyl-D-alanine <=> Undecaprenyl-diphospho-N-acetylmuramoyl-L-alanyl-D-glutamyl-meso-2,6-diaminopimeloyl-D-alanyl-D-alanine. UDP-N-acetylmuramoyl-L-alanyl-D-glutamyl-6-carboxy-L-lysyl-D-alanyl-D-alanine + di-trans,poly-cis-Undecaprenyl phosphate <=> UMP + Undecaprenyl-diphospho-N-acetylmuramoyl-L-alanyl-D-glutamyl-meso-2,6-diaminopimeloyl-D-alanyl-D-alanine (R05630, EC 2.7.8.13). Catalysed by phospho-N-acetylmuramoyl-pentapeptide-transferase: A7sIIA15_04250.
Undecaprenyl-diphospho-N-acetylmuramoyl-L-alanyl-D-glutamyl-meso-2,6-diaminopimeloyl-D-alanyl-D-alanine <=> Undecaprenyl-diphospho-N-acetylmuramoyl-(N-acetylglucosamine)-L-alanyl-D-glutamyl-meso-2,6-diaminopimeloyl-D-alanyl-D-alanine. Undecaprenyl-diphospho-N-acetylmuramoyl-L-alanyl-D-glutamyl-meso-2,6-diaminopimeloyl-D-alanyl-D-alanine + UDP-N-acetyl-alpha-D-glucosamine <=> Undecaprenyl-diphospho-N-acetylmuramoyl-(N-acetylglucosamine)-L-alanyl-D-glutamyl-meso-2,6-diaminopimeloyl-D-alanyl-D-alanine + UDP (R05032, EC 2.4.1.227). Catalysed by UDP-N-acetylglucosamine--N-acetylmuramyl-(pentapeptide) pyrophosphoryl-undecaprenol N-acetylglucosamine transferase: A7sIIA15_04235.
Sucrose <=> D-Glucose + D-Fructose. Sucrose + H2O <=> D-Fructose + D-Glucose (R00801, EC 3.2.1.20). Catalysed by alpha-glucosidase: A7sIIA15_05265, A7sIIA15_05400.
Cellobiose <=> D-Glucose. Cellobiose + H2O <=> 2 D-Glucose (R00306, EC 3.2.1.21). Catalysed by beta-glucosidase: A7sIIA15_04740.
Cellulose <=> Cellodextrin. Cellulose + H2O <=> Cellulose + Cellodextrin (R11307, EC 3.2.1.4). Catalysed by endoglucanase: A7sIIA15_04770.
Cellodextrin <=> Cellobiose. Cellodextrin + (n-2) H2O <=> (n-2) D-Glucose + Cellobiose (R02887, EC 3.2.1.21). Catalysed by beta-glucosidase: A7sIIA15_04740.
Cellodextrin <=> Cellobiose (R11308, EC 3.2.1.4). Catalysed by endoglucanase: A7sIIA15_04770.
beta-D-Glucoside <=> D-Glucose. beta-D-Glucoside + H2O <=> D-Glucose + ROH (R03527, EC 3.2.1.21). Catalysed by beta-glucosidase: A7sIIA15_04740.

Name of this pathway: Metabolic pathways - Candidatus Planktophila vernalis
KEGG pathway pvn01100
